Pathway: Glycine, serine and threonine metabolism - Picosynechococcus sp. PCC 73109
KEGG pathway syv00260
Organism: Picosynechococcus sp. PCC 73109 (Prokaryotes > Bacteria > Cyanobacteriota > Picosynechococcus)
Genes are placed on KEGG's reference pathway by orthology. The organism may not use every step.
Class: Metabolism > Amino acid metabolism

Serine is derived from 3-phospho-D-glycerate, an intermediate of glycolysis, and glycine is derived from serine. Threonine is an essential amino acid, which animals cannot synthesize. In bacteria and plants, threonine is derived from aspartate.

Threonine biosynthesis, aspartate => homoserine => threonine (module M00018, complete in this genome)
1) L-Aspartate => 4-Phospho-L-aspartate. ATP + L-Aspartate <=> ADP + 4-Phospho-L-aspartate (R00480, EC 2.7.2.4). Catalysed by aspartate kinase: AWQ23_06510.
2) 4-Phospho-L-aspartate => L-Aspartate 4-semialdehyde. L-Aspartate 4-semialdehyde + Orthophosphate + NADP+ <=> 4-Phospho-L-aspartate + NADPH + H+ (R02291, EC 1.2.1.11). Catalysed by aspartate-semialdehyde dehydrogenase: AWQ23_06550.
3) L-Aspartate 4-semialdehyde <=> L-Homoserine. L-Homoserine + NAD+ <=> L-Aspartate 4-semialdehyde + NADH + H+ (R01773, EC 1.1.1.3). Catalysed by homoserine dehydrogenase: AWQ23_10665. Alternatively: L-Homoserine + NADP+ <=> L-Aspartate 4-semialdehyde + NADPH + H+ (R01775, EC 1.1.1.3). Catalysed by homoserine dehydrogenase: AWQ23_10665.
4) L-Homoserine => O-Phospho-L-homoserine. ATP + L-Homoserine <=> ADP + O-Phospho-L-homoserine (R01771, EC 2.7.1.39). Catalysed by homoserine kinase: AWQ23_00595.
5) O-Phospho-L-homoserine => L-Threonine. O-Phospho-L-homoserine + H2O <=> L-Threonine + Orthophosphate (R01466, EC 4.2.3.1). Catalysed by threonine synthase: AWQ23_01585, AWQ23_07190.

Glycine cleavage system (module M00621, complete in this genome)
1) Glycine + Lipoylprotein <=> [Protein]-S8-aminomethyldihydrolipoyllysine + CO2 (R03425, EC 1.4.4.2). Catalysed by glycine cleavage system P protein (glycine dehydrogenase): AWQ23_07955.
2) [Protein]-S8-aminomethyldihydrolipoyllysine + Tetrahydrofolate <=> Dihydrolipoylprotein + 5,10-Methylenetetrahydrofolate + Ammonia (R04125, EC 2.1.2.10). Catalysed by glycine cleavage system T protein (aminomethyltransferase): AWQ23_08720.
3) Dihydrolipoylprotein => Lipoylprotein. Dihydrolipoylprotein + NAD+ <=> Lipoylprotein + NADH + H+ (R03815, EC 1.8.1.4). Catalysed by dihydrolipoyl dehydrogenase: AWQ23_05790.
4) From the substrate of step 2: Glycine + Tetrahydrofolate => Ammonia + 5,10-Methylenetetrahydrofolate. Glycine + Tetrahydrofolate + NAD+ <=> 5,10-Methylenetetrahydrofolate + Ammonia + CO2 + NADH + H+ (R01221, EC 1.4.1.27). Catalysed by glycine cleavage system P protein (glycine dehydrogenase): AWQ23_07955; dihydrolipoyl dehydrogenase: AWQ23_05790; glycine cleavage system T protein (aminomethyltransferase): AWQ23_08720; glycine cleavage system H protein: AWQ23_01905.

Further reactions
  Glycine <=> L-Serine. 5,10-Methylenetetrahydrofolate + Glycine + H2O <=> Tetrahydrofolate + L-Serine (R00945, EC 2.1.2.1). Catalysed by glycine hydroxymethyltransferase: glyA (AWQ23_12110).
  L-Serine => Pyruvate. L-Serine <=> Pyruvate + Ammonia (R00220, EC 4.3.1.19). Catalysed by threonine dehydratase: AWQ23_08285.
  3-Phospho-D-glycerate <=> 3-Phosphonooxypyruvate. 3-Phospho-D-glycerate + NAD+ <=> 3-Phosphonooxypyruvate + NADH + H+ (R01513, EC 1.1.1.95). Catalysed by D-3-phosphoglycerate dehydrogenase / 2-oxoglutarate reductase: AWQ23_06405.
  Glycine <=> Glyoxylate. Glycine + 2-Oxoglutarate <=> Glyoxylate + L-Glutamate (R00372, EC 2.6.1.44). Catalysed by alanine-glyoxylate transaminase / serine-glyoxylate transaminase / serine-pyruvate transaminase: AWQ23_01060.
  L-Threonine => 2-Oxobutanoate. L-Threonine <=> 2-Oxobutanoate + Ammonia (R00996, EC 4.3.1.19). Catalysed by threonine dehydratase: AWQ23_08285.
  L-Serine <=> Hydroxypyruvate. L-Serine + Pyruvate <=> Hydroxypyruvate + L-Alanine (R00585, EC 2.6.1.51). Catalysed by alanine-glyoxylate transaminase / serine-glyoxylate transaminase / serine-pyruvate transaminase: AWQ23_01060.
  L-Serine <=> Glycine. L-Serine + Glyoxylate <=> Hydroxypyruvate + Glycine (R00588, EC 2.6.1.45). Catalysed by alanine-glyoxylate transaminase / serine-glyoxylate transaminase / serine-pyruvate transaminase: AWQ23_01060.
  L-Serine => L-Tryptophan. L-Serine + Indoleglycerol phosphate <=> L-Tryptophan + D-Glyceraldehyde 3-phosphate + H2O (R02722, EC 4.2.1.20). Catalysed by tryptophan synthase alpha chain: AWQ23_02970; tryptophan synthase beta chain: AWQ23_01635.
  D-Glycerate => 3-Phospho-D-glycerate. ATP + D-Glycerate <=> ADP + 3-Phospho-D-glycerate (R01514, EC 2.7.1.31). Catalysed by D-glycerate 3-kinase: AWQ23_00150.
  2-Phospho-D-glycerate <=> 3-Phospho-D-glycerate (R01518, EC 5.4.2.12). Catalysed by 2,3-bisphosphoglycerate-independent phosphoglycerate mutase: AWQ23_11140.

Compounds on the reference map, across all species
CO2; Ammonia; Pyruvate; Glycine; Glyoxylate; L-Aspartate; L-Serine; L-Tryptophan; L-Cysteine; Tetrahydrofolate; 2-Oxobutanoate; Choline; 5,10-Methylenetetrahydrofolate; Hydroxypyruvate; L-Threonine; 3-Phospho-D-glycerate; Sarcosine; D-Glycerate; L-Homoserine; Creatine; 5-Aminolevulinate; L-Aspartate 4-semialdehyde; Methylglyoxal; Betaine aldehyde; Guanidinoacetate; 2-Phospho-D-glycerate; Betaine; D-Serine; 1,3-Diaminopropane; O-Phospho-L-serine; N,N-Dimethylglycine; O-Phospho-L-homoserine; [Protein]-S8-aminomethyldihydrolipoyllysine; Aminoacetone; Lipoylprotein; L-Cystathionine; Phosphatidylserine; Dihydrolipoylprotein; 4-Phospho-L-aspartate; (R)-1-Aminopropan-2-ol; 3-Phosphonooxypyruvate; L-2,4-Diaminobutanoate; L-2-Amino-3-oxobutanoic acid; L-Allothreonine; Ectoine; N(gamma)-Acetyldiaminobutyrate; 5-Hydroxyectoine; N(alpha)-Acetyl-L-2,4-diaminobutyrate

Modules complete in this genome
  Threonine biosynthesis, aspartate => homoserine => threonine (M00018)
  Glycine cleavage system (M00621)

Related pathways
  Glycolysis / Gluconeogenesis; Citrate cycle (TCA cycle); Purine metabolism; Alanine, aspartate and glutamate metabolism; Cysteine and methionine metabolism; Valine, leucine and isoleucine biosynthesis; Lysine biosynthesis; Arginine and proline metabolism; Cyanoamino acid metabolism; D-Amino acid metabolism; Glycerophospholipid metabolism; Pyruvate metabolism; Glyoxylate and dicarboxylate metabolism; Propanoate metabolism; Methane metabolism; Porphyrin metabolism; Sulfur metabolism
